GCA_006742065.1 (dienerlab/2026_strain_course): sulfolactate degradation III
Organism: an organism or community that the file does not name
7 reactions and 5 genes.

1. L-Aspartate:2-oxoglutarate aminotransferase, EC 2.6.1.1, 2.6.1.57, 2.6.1.27
   2-Oxoglutarate + L-Aspartate <-> L-Glutamate + Oxaloacetate  (cytosol)
   Genes: AP019716_1_1581 or AP019716_1_2242 or AP019716_1_612 or AP019716_1_792 or AP019716_1_831
   KEGG R00355; MetaNetX MNXR96079

2. L-Phenylalanine:2-oxoglutarate aminotransferase, EC 2.6.1.1, 2.6.1.57, 2.6.1.27
   2-Oxoglutarate + L-Phenylalanine <-> L-Glutamate + Phenylpyruvate  (cytosol)
   Genes: AP019716_1_1581 or AP019716_1_2242 or AP019716_1_612 or AP019716_1_792 or AP019716_1_831
   MetaNetX MNXR102631

3. L-Tyrosine:2-oxoglutarate aminotransferase, EC 2.6.1.1, 2.6.1.57, 2.6.1.27
   2-Oxoglutarate + L-Tyrosine <-> L-Glutamate + p-hydroxyphenylpyruvate  (cytosol)
   Genes: AP019716_1_1581 or AP019716_1_2242 or AP019716_1_612 or AP019716_1_792 or AP019716_1_831
   KEGG R00734; MetaNetX MNXR105000

4. L-Cysteine:2-oxoglutarate aminotransferase, EC 2.6.1.1, 2.6.1.57, 2.6.1.27
   2-Oxoglutarate + L-Cysteine <-> L-Glutamate + Mercaptopyruvate  (cytosol)
   Genes: AP019716_1_1581 or AP019716_1_2242 or AP019716_1_612 or AP019716_1_792 or AP019716_1_831
   KEGG R00895, R00896; MetaNetX MNXR96990

5. L-Cysteate:2-oxoglutarate aminotransferase, EC 2.6.1.1, 2.6.1.57, 2.6.1.27
   2-Oxoglutarate + L-Cysteate <-> L-Glutamate + 3-Sulfopyruvate  (cytosol)
   Genes: AP019716_1_1581 or AP019716_1_2242 or AP019716_1_612 or AP019716_1_792 or AP019716_1_831
   KEGG R02433; MetaNetX MNXR95161

6. 3-Sulfino-L-alanine:2-oxoglutarate aminotransferase, EC 2.6.1.1, 2.6.1.57, 2.6.1.27
   2-Oxoglutarate + 3-Sulfinoalanine <-> L-Glutamate + 3-Sulfinopyruvate  (cytosol)
   Genes: AP019716_1_1581 or AP019716_1_2242 or AP019716_1_612 or AP019716_1_792 or AP019716_1_831
   KEGG R02619; MetaNetX MNXR107620

7. L-erythro-4-Hydroxyglutamate:2-oxoglutarate aminotransferase, EC 2.6.1.1, 2.6.1.57, 2.6.1.27
   2-Oxoglutarate + (2S,4R)-2-amino-4-hydroxypentanedioate <-> L-Glutamate + (2R)-2-hydroxy-4-oxopentanedioate  (cytosol)
   Genes: AP019716_1_1581 or AP019716_1_2242 or AP019716_1_612 or AP019716_1_792 or AP019716_1_831